Lactobacillus rhamnosus strain Lrh39 (Tjmoutinho/Lactobacillus): Citrate cycle (TCA cycle)
Organism: Lacticaseibacillus rhamnosus
3 reactions and 2 genes.
The model file names no subsystems; reactions are grouped by the subsystem or pathway that their identifiers have in BiGG, VMH, KEGG or MetaCyc, so a group may be only a fragment of its pathway.

1. (S)-malate hydro-lyase (fumarate-forming) (rxn00799_c), EC 4.2.1.2
   L-Malate <=> H2O + Fumarate  (cytosol)
   Genes: 47715_._278_._peg_._3180

2. 3-Carboxy-1-hydroxypropyl-ThPP:lipoamde (rxn02376_c), EC 1.2.4.2
   Lipoamide + 3-Carboxy-1-hydroxypropyl-ThPP <=> TPP + S-Succinyldihydrolipoamide  (cytosol)
   Genes: 47715_._278_._peg_._2434

3. 2-Oxoglutarate:Thiamin diphosphate 2-oxidoreductase(decarboxylating (rxn00441_c), EC 1.2.4.2
   2-Oxoglutarate + TPP + H+ => CO2 + 3-Carboxy-1-hydroxypropyl-ThPP  (cytosol)
   Genes: 47715_._278_._peg_._2434

Genes: 47715_._278_._peg_._2434, 47715_._278_._peg_._3180